One subsystem of Path2Models BMID000000141713, a genome-scale metabolic model of Ureaplasma urealyticum serovar 10 (strain ATCC 33699 / Western): 1 reaction and 1 gene.
The model assigns no subsystems; reactions are grouped by the KEGG pathway of their KEGG reaction, so a group may be only a fragment of its pathway. Arrows are two-way because the pipeline did not curate directions.

1. 2-Phosphoglycolate phosphohydrolase, EC 3.1.3.18
   H2O + 2-phosphonatoglycolate(3-) <-> glycolate + phosphate  (intracellular)
   Genes: UUR10_0128

Subsystem: Glyoxylate and dicarboxylate metabolism